Cardiolipin Biosynthesis CL(16:0/18:0/16:0/22:5(4Z,7Z,10Z,13Z,16Z)) (SMP0068556, PW069569)

Organism: Mus musculus
Category: Metabolic

Summary
Cardiolipin (CL) is an important component of the inner mitochondrial membrane where it constitutes about 20% of the total lipid composition. It is essential for the optimal function of numerous enzymes that are involved in mitochondrial energy metabolism (Wikipedia). Cardiolipin biosynthesis occurs mainly in the mitochondria, but there also exists an alternative synthesis route for CDP-diacylglycerol that takes place in the endoplasmic reticulum. This second route may supplement this pathway. All membrane-localized enzymes are coloured dark green in the image. First, dihydroxyacetone phosphate (or glycerone phosphate) from glycolysis is used by the cytosolic enzyme glycerol-3-phosphate dehydrogenase [NAD(+)] to synthesize sn-glycerol 3-phosphate. Second, the mitochondrial outer membrane enzyme glycerol-3-phosphate acyltransferase esterifies an acyl-group to the sn-1 position of sn-glycerol 3-phosphate to form 1-acyl-sn-glycerol 3-phosphate (lysophosphatidic acid or LPA). Third, the enzyme 1-acyl-sn-glycerol-3-phosphate acyltransferase converts LPA into phosphatidic acid (PA or 1,2-diacyl-sn-glycerol 3-phosphate) by esterifying an acyl-group to the sn-2 position of the glycerol backbone. PA is then transferred to the inner mitochondrial membrane to continue cardiolipin synthesis. Fourth, magnesium-dependent phosphatidate cytidylyltransferase catalyzes the conversion of PA into CDP-diacylglycerol. Fifth, CDP-diacylglycerol--glycerol-3-phosphate 3-phosphatidyltransferase synthesizes phosphatidylglycerophosphate (PGP). Sixth, phosphatidylglycerophosphatase and protein-tyrosine phosphatase dephosphorylates PGP to form phosphatidylglycerol (PG). Last, cardiolipin synthase catalyzes the synthesis of cardiolipin by transferring a phosphatidyl group from a second CDP-diacylglycerol to PG. It requires a divalent metal cation cofactor.

Proteins
Glycerol-3-phosphate acyltransferase 1, mitochondrial (Gpam, Q61586); Phosphatidylglycerophosphatase and protein-tyrosine phosphatase 1 (Ptpmt1, Q66GT5); CDP-diacylglycerol--glycerol-3-phosphate 3-phosphatidyltransferase, mitochondrial (Pgs1, Q8BHF7); Phosphatidate cytidylyltransferase 2 (Cds2, Q99L43); 1-acyl-sn-glycerol-3-phosphate acyltransferase epsilon (Agpat5, Q9D1E8); Cardiolipin synthase (CMP-forming) (Crls1, Q80ZM8); Glycerol-3-phosphate dehydrogenase [NAD(+)], cytoplasmic (Gpd1, P13707)

Metabolites
CDP-DG(16:0/18:0); CDP-DG(16:0/22:5(4Z,7Z,10Z,13Z,16Z)); CL(16:0/18:0/16:0/22:5(4Z,7Z,10Z,13Z,16Z)); Coenzyme A; Cytidine monophosphate; Cytidine triphosphate; Dihydroxyacetone phosphate; Glycerol 3-phosphate; Hydrogen Ion; LPA(16:0/0:0); NAD; NADH; PA(16:0/18:0); PG(16:0/18:0); PGP(16:0/18:0); Palmityl-CoA; Phosphate; Pyrophosphate; Stearoyl-CoA; Water

Steps
1. NADH + Dihydroxyacetone phosphate + Hydrogen Ion => NAD + Glycerol 3-phosphate; catalyst: Glycerol-3-phosphate dehydrogenase [NAD(+)], cytoplasmic (Gpd1)
2. Palmityl-CoA + Glycerol 3-phosphate => Coenzyme A + LPA(16:0/0:0); catalyst: Glycerol-3-phosphate acyltransferase 1, mitochondrial (Gpam)
3. Stearoyl-CoA + LPA(16:0/0:0) => Coenzyme A + PA(16:0/18:0); catalyst: 1-acyl-sn-glycerol-3-phosphate acyltransferase epsilon (Agpat5)
4. Transport: PA(16:0/18:0) [Mitochondrial Outer Membrane] => PA(16:0/18:0) [Mitochondrial Inner Membrane]
5. Cytidine triphosphate + PA(16:0/18:0) => CDP-DG(16:0/18:0) + Pyrophosphate; catalyst: Phosphatidate cytidylyltransferase 2 (Cds2); EC 2.7.7.41
6. CDP-DG(16:0/18:0) + Glycerol 3-phosphate => Cytidine monophosphate + PGP(16:0/18:0); catalyst: CDP-diacylglycerol--glycerol-3-phosphate 3-phosphatidyltransferase, mitochondrial (Pgs1); EC 2.7.8.5
7. Water + PGP(16:0/18:0) => PG(16:0/18:0) + Phosphate; catalyst: Phosphatidylglycerophosphatase and protein-tyrosine phosphatase 1 (Ptpmt1)
8. CDP-DG(16:0/22:5(4Z,7Z,10Z,13Z,16Z)) + PG(16:0/18:0) => Cytidine monophosphate + CL(16:0/18:0/16:0/22:5(4Z,7Z,10Z,13Z,16Z)); catalyst: Cardiolipin synthase (CMP-forming) (Crls1)

Linked pathways
Glycolysis via Dihydroxyacetone phosphate